Aminoacyl-tRNA biosynthesis in Naumovozyma castellii (strain ATCC 76901 / CBS 4309 / NBRC 1992 / NRRL Y-12630)
Subsystem of Path2Models BMID000000142509, a genome-scale metabolic model of Naumovozyma castellii (strain ATCC 76901 / CBS 4309 / NBRC 1992 / NRRL Y-12630). It holds 24 reactions and 36 genes.
The model assigns no subsystems; reactions are grouped by the KEGG pathway of their KEGG reaction, so a group may be only a fragment of its pathway. Arrows are two-way because the pipeline did not curate directions.

reaction | equation | compartment | EC | gene rule | PMID
MNXR55425_i: 10-Formyltetrahydrofolate:L-methionyl-tRNA N-formyltransferase | (6S)-5,6,7,8-tetrahydrofolate + N-formylmethionyl-tRNA(fMet) <=> 10-formyltetrahydrofolate(2-) + Met-tRNA(Met) | intracellular | 2.1.2.9 | NCAS_0B06820 | -
MNXR48613_i: L-Methionine:tRNAMet ligase (AMP-forming) | H(+) + diphosphate(3-) + AMP + Met-tRNA(Met) <=> ATP + L-methionine zwitterion + tRNA(Met) | intracellular | 6.1.1.10 | NCAS_0A06980 or NCAS_0F02210 | -
MNXR55176_i: L-Cysteine:tRNA(Cys) ligase (AMP-forming) | H(+) + ATP + L-cysteine zwitterion + tRNA(Cys) <=> diphosphate(3-) + AMP + L-cysteinyl-tRNA(Cys) | intracellular | 6.1.1.16 | NCAS_0A00800 | -
MNXR48752_i: L-glutamate:tRNA(Glu) ligase (AMP-forming) | ATP + L-glutamate + tRNA(Glu) <=> diphosphate(3-) + AMP + L-glutamyl-tRNA(Glu) | intracellular | 6.1.1.17, 6.1.1.24 | NCAS_0E00250 or NCAS_0I00560 | -
MNXR59559_i: Glu-tRNA(Gln):L-glutamine amido-ligase(ADP-forming) | H2O + ATP + L-glutamine zwitterion + L-glutamyl-tRNA(Glu) <=> 2 H(+) + ADP + L-glutamate + Gln-tRNA(Gln) + phosphate | intracellular | 6.3.5.7 | NCAS_0E02540 or NCAS_0F02160 | -
MNXR35885_i: L-Glutamine:tRNA(Gln) ligase (AMP-forming) | H(+) + diphosphate(3-) + AMP + Gln-tRNA(Gln) <=> ATP + L-glutamine zwitterion + tRNA(Gln) | intracellular | 6.1.1.18 | NCAS_0F00240 | -
MNXR36000_i: Asp-tRNA(Asn):L-glutamine amido-ligase (ADP-forming) | H2O + ATP + L-glutamine zwitterion + L-aspartyl-tRNA(Asn) <=> 2 H(+) + ADP + L-glutamate + Asn-tRNA(Asn) + phosphate | intracellular | 6.3.5.6 | NCAS_0E02540 or NCAS_0F02160 | -
MNXR48605_i: L-Asparagine:tRNA(Asn) ligase (AMP-forming) | H(+) + diphosphate(3-) + AMP + Asn-tRNA(Asn) <=> L-asparagine zwitterion + ATP + tRNA(Asn) | intracellular | 6.1.1.22 | NCAS_0A08440 or NCAS_0A09020 | -
MNXR48610_i: L-Isoleucine:tRNA(Ile) ligase (AMP-forming) | H(+) + diphosphate(3-) + AMP + L-isoleucyl-tRNA(Ile) <=> L-isoleucine zwitterion + ATP + tRNA(Ile) | intracellular | 6.1.1.5 | NCAS_0C02410 or NCAS_0E02570 | -
MNXR48609_i: L-Histidine:tRNA(His) ligase (AMP-forming) | H(+) + diphosphate(3-) + AMP + L-histidyl-tRNA(His) <=> L-histidine zwitterion + ATP + tRNA(His) | intracellular | 6.1.1.21 | NCAS_0A14710 | -
MNXR48614_i: L-Phenylalanine:tRNA(Ala) ligase (AMP-forming) | H(+) + diphosphate(3-) + AMP + L-phenylalanyl-tRNA(Phe) <=> ATP + tRNA(Phe) + L-phenylalanine | intracellular | 6.1.1.20 | NCAS_0A10980 or NCAS_0C03760 | -
MNXR48603_i: L-Arginine:tRNA(Arg) ligase (AMP-forming) | 2 H(+) + diphosphate(3-) + AMP + Arg-tRNA(Arg) <=> ATP + L-argininium(1+) + tRNA(Arg) | intracellular | 6.1.1.19 | NCAS_0H01870 | -
MNXR48608_i: glycine:tRNA(Gly) ligase (AMP-forming) | H(+) + diphosphate(3-) + AMP + glycyl-tRNA(Gly) <=> glycine + ATP + tRNA(Gly) | intracellular | 6.1.1.14 | NCAS_0I00970 | -
MNXR55086_i: L-Aspartate:tRNA(Asp) ligase (AMP-forming) | ATP + L-aspartate(1-) + tRNA(Asp) <=> diphosphate(3-) + AMP + L-aspartyl-tRNA(Asn) | intracellular | 6.1.1.12, 6.1.1.23 | NCAS_0A05980 or NCAS_0C01890 | -
MNXR48615_i: L-Serine:tRNA(Ser) ligase (AMP-forming) | H(+) + diphosphate(3-) + AMP + L-seryl-tRNA(Ser) <=> ATP + L-serine + tRNA(Ser) | intracellular | 6.1.1.11 | NCAS_0A10450 or NCAS_0G00920 | -
MNXR60695_i: L-serine:tRNASec ligase (AMP-forming) | H(+) + ATP + L-serine + tRNA(Sec) <=> diphosphate(3-) + AMP + L-seryl-tRNA(Sec) | intracellular | 6.1.1.11 | NCAS_0A10450 or NCAS_0G00920 | -
MNXR50045_i: L-Valine:tRNAVal ligase (AMP-forming) | H(+) + diphosphate(3-) + AMP + L-valyl-tRNA(Val) <=> L-valine zwitterion + ATP + tRNA(Val) | intracellular | 6.1.1.9 | NCAS_0A11550 | -
MNXR39686_i: L-Alanine:tRNA(Ala) ligase (AMP-forming) | H(+) + diphosphate(3-) + AMP + Ala-tRNA(Ala) <=> ATP + L-alanine zwitterion + tRNA(Ala) | intracellular | 6.1.1.7 | NCAS_0E02290 | -
MNXR55679_i: L-Lysine:tRNALys ligase (AMP-forming) | H(+) + ATP + L-lysinium(1+) + MNXM95609 <=> diphosphate(3-) + AMP + L-lysyl-tRNA(Lys) | intracellular | 6.1.1.6 | NCAS_0A10600 or NCAS_0I02090 | -
MNXR48611_i: L-Leucine:tRNA(Leu) ligase (AMP-forming) | H(+) + diphosphate(3-) + AMP + Leu-tRNA(Leu) <=> L-leucine zwitterion + ATP + tRNA(Leu) | intracellular | 6.1.1.4 | NCAS_0B01260 or NCAS_0J01380 | -
MNXR48616_i: L-Threonine:tRNA(Thr) ligase (AMP-forming) | H(+) + diphosphate(3-) + AMP + L-threonyl-tRNA(Thr) <=> L-threonine zwitterion + ATP + tRNA(Thr) | intracellular | 6.1.1.3 | NCAS_0A02740 or NCAS_0A13710 | -
MNXR48617_i: L-Tryptophan -tRNA(Trp) ligase (AMP-forming) | H(+) + diphosphate(3-) + AMP + L-tryptophyl-tRNA(Trp) <=> ATP + tRNA(Trp) + L-tryptophan zwitterion | intracellular | 6.1.1.2 | NCAS_0C04960 or NCAS_0C05320 | -
MNXR39679_i: L-Tyrosine:tRNA(Tyr) ligase (AMP-forming) | H(+) + diphosphate(3-) + AMP + L-tyrosyl-tRNA(Tyr) <=> ATP + L-tyrosine zwitterion + tRNA(Tyr) | intracellular | 6.1.1.1 | NCAS_0B01950 or NCAS_0D02590 | -
MNXR39691_i: L-proline:tRNA(Pro) ligase (AMP-forming) | H(+) + diphosphate(3-) + AMP + L-prolyl-tRNA(Pro) <=> L-proline + ATP + tRNA(Pro) | intracellular | 6.1.1.15 | NCAS_0A09030 or NCAS_0A14250 | -

Genes: NCAS_0B06820, NCAS_0E00250, NCAS_0I00560, NCAS_0C02410, NCAS_0E02570, NCAS_0A08440, NCAS_0A09020, NCAS_0A14710, NCAS_0A10980, NCAS_0C03760, NCAS_0H01870, NCAS_0F00240, NCAS_0A00800, NCAS_0I00970, NCAS_0A05980, NCAS_0C01890, NCAS_0A10450, NCAS_0G00920, NCAS_0A06980, NCAS_0F02210, NCAS_0A11550, NCAS_0E02290, NCAS_0A10600, NCAS_0I02090, NCAS_0B01260, NCAS_0J01380, NCAS_0A02740, NCAS_0A13710, NCAS_0C04960, NCAS_0C05320, NCAS_0B01950, NCAS_0D02590, NCAS_0A09030, NCAS_0A14250, NCAS_0E02540, NCAS_0F02160